Cardiolipin Biosynthesis CL(16:0/18:2(9Z,12Z)/22:5(4Z,7Z,10Z,13Z,16Z)/18:1(9Z)) (SMP0206637)

Organism: Homo sapiens
Category: Metabolite Pathway / Metabolic

Description:
Cardiolipin (CL) is an important component of the inner mitochondrial membrane where it constitutes about 20% of the total lipid composition. It is essential for the optimal function of numerous enzymes that are involved in mitochondrial energy metabolism (Wikipedia). Cardiolipin biosynthesis occurs mainly in the mitochondria, but there also exists an alternative synthesis route for CDP-diacylglycerol that takes place in the endoplasmic reticulum. This second route may supplement this pathway. All membrane-localized enzymes are coloured dark green in the image. First, dihydroxyacetone phosphate (or glycerone phosphate) from glycolysis is used by the cytosolic enzyme glycerol-3-phosphate dehydrogenase [NAD(+)] to synthesize sn-glycerol 3-phosphate. Second, the mitochondrial outer membrane enzyme glycerol-3-phosphate acyltransferase esterifies an acyl-group to the sn-1 position of sn-glycerol 3-phosphate to form 1-acyl-sn-glycerol 3-phosphate (lysophosphatidic acid or LPA). Third, the enzyme 1-acyl-sn-glycerol-3-phosphate acyltransferase converts LPA into phosphatidic acid (PA or 1,2-diacyl-sn-glycerol 3-phosphate) by esterifying an acyl-group to the sn-2 position of the glycerol backbone. PA is then transferred to the inner mitochondrial membrane to continue cardiolipin synthesis. Fourth, magnesium-dependent phosphatidate cytidylyltransferase catalyzes the conversion of PA into CDP-diacylglycerol. Fifth, CDP-diacylglycerol--glycerol-3-phosphate 3-phosphatidyltransferase synthesizes phosphatidylglycerophosphate (PGP). Sixth, phosphatidylglycerophosphatase and protein-tyrosine phosphatase dephosphorylates PGP to form phosphatidylglycerol (PG). Last, cardiolipin synthase catalyzes the synthesis of cardiolipin by transferring a phosphatidyl group from a second CDP-diacylglycerol to PG. It requires a divalent metal cation cofactor.

Reactions among these elements:
1. Dihydroxyacetone phosphate + NADH => Glycerol 3-phosphate + NAD; catalyst: Glycerol-3-phosphate dehydrogenase [NAD(+)], cytoplasmic (GPD1)
2. LysoPA(16:0/0:0) + Linoleoyl-CoA => PA(16:0/18:2(9Z,12Z)) + Coenzyme A; catalyst: 1-Acyl-sn-glycerol-3-phosphate acyltransferase epsilon (AGPAT5)
3. Cytidine triphosphate + PA(16:0/18:2(9Z,12Z)) => Pyrophosphate + CDP-DG(16:0/18:2(9Z,12Z)); catalyst: Phosphatidate cytidylyltransferase 2 (CDS2)
4. CDP-DG(16:0/18:2(9Z,12Z)) + Glycerol 3-phosphate => PGP(16:0/18:2(9Z,12Z)) + Cytidine monophosphate; catalyst: CDP-diacylglycerol--glycerol-3-phosphate 3-phosphatidyltransferase, mitochondrial (PGS1)

Proteins:
Glycerol-3-phosphate dehydrogenase [NAD(+)], cytoplasmic (GPD1, P21695); 1-Acyl-sn-glycerol-3-phosphate acyltransferase epsilon (AGPAT5, Q9NUQ2); Phosphatidate cytidylyltransferase 2 (CDS2, O95674); CDP-diacylglycerol--glycerol-3-phosphate 3-phosphatidyltransferase, mitochondrial (PGS1, Q32NB8); Phosphatidylglycerophosphatase and protein-tyrosine phosphatase 1 (PTPMT1, Q8WUK0); Cardiolipin synthase (CRLS1, Q9UJA2); Glycerol-3-phosphate acyltransferase

Genes in the diagram:
GPAM

Metabolites:
CDP-DG(16:0/18:2(9Z,12Z)); CDP-DG(22:5(4Z,7Z,10Z,13Z,16Z)/18:1(9Z)); Coenzyme A; Cytidine monophosphate; Cytidine triphosphate; Dihydroxyacetone phosphate; Glycerol 3-phosphate; Hydrogen Ion; Linoleoyl-CoA; LysoPA(16:0/0:0); NAD; NADH; PA(16:0/18:2(9Z,12Z)); PG(16:0/16:0); PGP(16:0/18:2(9Z,12Z)); Phosphate; Pyrophosphate; Water

References:
PMID 16678169, PMID 21173190, PMID 22409430, PMID 18238778, PMID 24549054, PMID 7772607, PMID 14702039, PMID 17974005